De Novo Triacylglycerol Biosynthesis TG(i-20:0/a-21:0/22:0) (SMP0040312, PW041216)

Organism: Homo sapiens
Category: Metabolic

Summary
A triglyceride (TG, triacylglycerol, TAG, or triacylglyceride) is an ester derived from glycerol and three fatty acids. Triglycerides are the main constituents of body fat in humans and other animals, as well as vegetable fat. They are also present in the blood to enable the bidirectional transference of adipose fat and blood glucose from the liver, and are a major component of human skin oils. (Wikipedia) De novo biosynthesis of triglycerides is also known as the phosphatidic acid pathway, and it is mainly associated with the liver and adipose tissue. All membrane-localized enzymes are coloured dark green in the image. First, dihydroxyacetone phosphate (or glycerone phosphate) from glycolysis is used by the cytosolic enzyme glycerol-3-phosphate dehydrogenase [NAD(+)] to synthesize sn-glycerol 3-phosphate. Second, the mitochondrial outer membrane enzyme glycerol-3-phosphate acyltransferase esterifies an acyl-group to the sn-1 position of sn-glycerol 3-phosphate to form 1-acyl-sn-glycerol 3-phosphate (lysophosphatidic acid or LPA). The next three steps are localized to the endoplasmic reticulum membrane. The enzyme 1-acyl-sn-glycerol-3-phosphate acyltransferase converts LPA into phosphatidic acid (1,2-diacyl-sn-glycerol 3-phosphate) by esterifying an acyl-group to the sn-2 position of the glycerol backbone. Next, magnesium-dependent phosphatidate phosphatase catalyzes the conversion of phosphatidic acid into diacylglycerol. Last, the enzyme diacylglycerol O-acyltransferase synthesizes triacylglycerol from diacylglycerol and a fatty acyl-CoA.

Proteins
Glycerol-3-phosphate acyltransferase 1, mitochondrial (GPAM, Q9HCL2); Glycerol-3-phosphate dehydrogenase [NAD(+)], cytoplasmic (GPD1, P21695); 1-acyl-sn-glycerol-3-phosphate acyltransferase alpha (AGPAT1, Q99943); Diacylglycerol O-acyltransferase 1 (DGAT1, O75907); Phosphatidate phosphatase LPIN1 (LPIN1, Q14693)

Metabolites
Anteisoheneicosanoyl-CoA; Coenzyme A; DG(i-20:0/a-21:0/0:0); Dihydroxyacetone phosphate; Docosanoyl-CoA; Glycerol 3-phosphate; Hydrogen Ion; Isoeicosanoyl-CoA; LPA(i-20:0/0:0); NAD; NADH; PA(i-20:0/a-21:0); Phosphate; TG(i-20:0/a-21:0/22:0); Water

Reactions
1. NADH + Dihydroxyacetone phosphate + Hydrogen Ion => NAD + Glycerol 3-phosphate; catalyst: Glycerol-3-phosphate dehydrogenase [NAD(+)], cytoplasmic (GPD1)
2. Isoeicosanoyl-CoA + Glycerol 3-phosphate => Coenzyme A + LPA(i-20:0/0:0); catalyst: Glycerol-3-phosphate acyltransferase 1, mitochondrial (GPAM)
3. LPA(i-20:0/0:0) + Anteisoheneicosanoyl-CoA => Coenzyme A + PA(i-20:0/a-21:0); catalyst: 1-acyl-sn-glycerol-3-phosphate acyltransferase alpha (AGPAT1)
4. PA(i-20:0/a-21:0) + Water => DG(i-20:0/a-21:0/0:0) + Phosphate; catalyst: Phosphatidate phosphatase LPIN1 (LPIN1)
5. Docosanoyl-CoA + DG(i-20:0/a-21:0/0:0) => Coenzyme A + TG(i-20:0/a-21:0/22:0); catalyst: Diacylglycerol O-acyltransferase 1 (DGAT1)

Linked pathways
Glycolysis via Dihydroxyacetone phosphate

References
PMID 18238778, PMID 21873652, PMID 16214399, PMID 8944226, PMID 24549054, PMID 7772607, PMID 14702039, PMID 17974005